One subsystem of C_symbiosum (DriesClose/Validation-PaRMMoSaHN), a genome-scale metabolic model of an organism or community that the file does not name: 11 reactions and 1 gene.

- 2-Chloro-5-oxo-2,5-dihydrofuran-2-acetate <=> H+ + 3-Chloro-cis,cis-muconate in the cytosol. 2-Chloro-2,5-dihydro-5-oxofuran-2-acetate lyase (decyclizing) (EC 5.5.1.7), encoded by NOEMGP_17180.
- 3-Chloro-cis,cis-muconate <=> Cl- + 4-Carboxymethylenebut-2-en-4-olide in the cytosol. rxn06910 (EC 5.5.1.7), encoded by NOEMGP_17180.
- Cl- + trans-2-Chlorodienelactone <=> 2,5-Dichloro-cis,cis-muconate in the cytosol. rxn03693 (EC 5.5.1.7), encoded by NOEMGP_17180.
- 2,3,5-Trichloro-cis,cis-muconate <=> Cl- + 2,5-Dichloro-carboxymethylenebut-2-en-4-olide in the cytosol. 2-chloro-2,5-dihydro-5-oxofuran-2-acetate lyase (EC 5.5.1.7), encoded by NOEMGP_17180.
- 2-Chloro-cis,cis-muconate <=> Cl- + trans-4-Carboxymethylenebut-2-en-4-olide in the cytosol. 2-chloro-2,5-dihydro-5-oxofuran-2-acetate lyase (decyclizing) (EC 5.5.1.7), encoded by NOEMGP_17180.
- Tetrachloro-cis,cis-muconate <=> Cl- + 2,3,5-Trichlorodienelactone in the cytosol. 2,3,5-trichlorodienelactone lyase (decyclizing) (EC 5.5.1.7), encoded by NOEMGP_17180.
- 3,5-Dichloro-2-methylmuconolactone <=> H+ + Cl- + 3-Chloro-2-methyldienelactone in the cytosol. chloromuconate cycloisomerase (EC 5.5.1.7), encoded by NOEMGP_17180.
- 3,5-Dichloro-2-methylmuconate <=> Cl- + 2-Chloro-5-methyl-cis-dienelactone in the cytosol. chloromuconate cycloisomerase (EC 5.5.1.7), encoded by NOEMGP_17180.
- 4-Methylmuconolactone <=> H+ + 3-Methyl-cis,cis-muconate in the cytosol. 4-Methylmuconolactone lyase (decyclizing) (EC 5.5.1.7), encoded by NOEMGP_17180.
- H+ + 2-Fluoro-cis,cis-muconate => 5-Fluoromuconolactone in the cytosol. 5-fluoromuconolactone lyase (decyclizing) (EC 5.5.1.7), encoded by NOEMGP_17180.
- H+ + 3,5-Dichloro-2-methylmuconate <=> 3,5-Dichloro-2-methylmuconolactone in the cytosol. chloromuconate chloromuconate (EC 5.5.1.7), encoded by NOEMGP_17180.

Subsystem: chlorosalicylate degradation